One subsystem of GCA_002925905.1 (dienerlab/2026_strain_course), a genome-scale metabolic model of an organism or community that the file does not name: 3 reactions and 1 gene.

1. L-Glutamate:ammonia ligase (ADP-forming), EC 6.3.1.2
   NH3 + ATP + L-Glutamate → Phosphate + H+ + ADP + L-Glutamine  (cytosol)
   Genes: PRDB01000001_1_277

2. glutamine synthetase, putative, EC 6.3.1.2
   NH3 + ATP + Undecaprenyl-diphospho-N-acetylmuramoyl-(N-acetylglucosamine)-L-alanyl-D-glutamyl-L-lysyl-D-alanyl-D-alanine → Phosphate + H+ + ADP + Undecaprenyl-diphospho-N-acetylmuramoyl-(N-acetylglucosamine)-L-alanyl-D-glutaminyl-L-lysyl-D-alanyl-D-alanine  (cytosol)
   Genes: PRDB01000001_1_277

3. glutamine synthetase, putative, EC 6.3.1.2
   NH3 + ATP + Undecaprenyl-diphospho-N-acetylmuramoyl--N-acetylglucosamine-L-ala-D-glu-meso-2-6-diaminopimeloyl-D-ala-D-ala → Phosphate + H+ + ADP + Undecaprenyl-diphospho-N-acetylmuramoyl-(N-acetylglucosamine)-L-alanyl-D-glutaminyl-meso-2,6-diaminopimeloyl-D-alanyl-D-alanine  (cytosol)
   Genes: PRDB01000001_1_277

Subsystem: L-glutamine biosynthesis I